One subsystem of blankName (saracardoso/Metabolic_Models), a genome-scale metabolic model of Homo sapiens: 19 reactions and 11 genes.

1. MAR03301, EC 1.3.3.6
   linoleoyl-CoA + O2 → H2O2 + trans,cis,cis-2,9,12-octadecatrienoyl-CoA  (peroxisome)
   Genes: ACOX3 or ACOX1
   Evidence: PMID 8973539, 10407780, 11356167 Closed in the default model.

2. MAR03302, EC 4.2.1.17
   H2O + trans,cis,cis-2,9,12-octadecatrienoyl-CoA → (3S)-3-hydroxylinoleoyl-CoA  (peroxisome)
   Genes: HADHA and EHHADH and ECI1 and ECI2
   Evidence: PMID 9920399, 10407780, 7923814, 9568246 Closed in the default model.

3. MAR03304, EC 1.1.1.35, 1.1.1.211
   (3S)-3-hydroxylinoleoyl-CoA + NAD+ → 3-oxolinoleoyl-CoA + H+ + NADH  (peroxisome)
   Genes: ACAA1 and EHHADH and HSD17B4
   Evidence: PMID 7846063 Closed in the default model.

4. MAR03305, EC 2.3.1.16
   3-oxolinoleoyl-CoA + CoA → acetyl-CoA + cis,cis-palmito-7,10-dienoyl-CoA  (peroxisome)
   Genes: ACAA1 and MYO5B
   Evidence: PMID 10407780, 9920399, 7923814, 9568246 Closed in the default model.

5. MAR03306, EC 1.3.3.6
   cis,cis-palmito-7,10-dienoyl-CoA + O2 → H2O2 + trans,cis,cis-2,7,10-hexadecatrienoyl-CoA  (peroxisome)
   Genes: ACOX3 or ACOX1
   Evidence: PMID 8973539, 10407780, 11356167 Closed in the default model.

6. MAR03307, EC 4.2.1.17
   H2O + trans,cis,cis-2,7,10-hexadecatrienoyl-CoA → (3S)-3-hydroxy-cis,cis-palmito-7,10-dienoyl-CoA  (peroxisome)
   Genes: HADHA and EHHADH and ECI1 and ECI2
   Evidence: PMID 9920399, 9568246, 7923814, 10407780, 7775433, 10407780 Closed in the default model.

7. MAR03309, EC 1.1.1.35, 1.1.1.211
   (3S)-3-hydroxy-cis,cis-palmito-7,10-dienoyl-CoA + NAD+ → 3-oxo-cis,cis-7,10-hexadecadienoyl-CoA + H+ + NADH  (peroxisome)
   Genes: ACAA1 and EHHADH and HSD17B4
   Evidence: PMID 10407780, 7775433 Closed in the default model.

8. MAR03310, EC 2.3.1.16
   3-oxo-cis,cis-7,10-hexadecadienoyl-CoA + CoA → acetyl-CoA + cis,cis-myristo-5,8-dienoyl-CoA  (peroxisome)
   Genes: ACAA1 and MYO5B
   Evidence: PMID 10407780, 9568246, 7923814, 9920399, 7775433, 10407780 Closed in the default model.

9. MAR03311, EC 1.3.3.6
   cis,cis-myristo-5,8-dienoyl-CoA + O2 → H2O2 + trans-2-cis,cis-5,8-tetradecatrienoyl-CoA  (peroxisome)
   Genes: ACOX3 or ACOX1
   Evidence: PMID 8973539, 10407780, 11356167 Closed in the default model.

10. MAR03312, EC 4.2.1.17
   H2O + trans-2-cis,cis-5,8-tetradecatrienoyl-CoA → 3(S)-hydroxy-(5Z,8Z)-tetradecadienoyl-CoA  (peroxisome)
   Genes: HADHA and EHHADH and ECI1 and ECI2
   Evidence: PMID 9920399, 10407780, 7923814, 9568246 Closed in the default model.

11. MAR03314, EC 1.1.1.35, 1.1.1.211
   3(S)-hydroxy-(5Z,8Z)-tetradecadienoyl-CoA + NAD+ → 3-oxo-cis,cis-5,8-tetradecadienoyl-CoA + H+ + NADH  (peroxisome)
   Genes: ACAA1 and EHHADH and HSD17B4
   Evidence: PMID 11451959 Closed in the default model.

12. MAR03315, EC 2.3.1.16
   3-oxo-cis,cis-5,8-tetradecadienoyl-CoA + CoA → acetyl-CoA + cis,cis-3,6-dodecadienoyl-CoA  (peroxisome)
   Genes: ACAA1 and MYO5B
   Evidence: PMID 10407780, 9920399, 7923814, 9568246 Closed in the default model.

13. MAR03316, EC 5.3.3.8
   cis,cis-3,6-dodecadienoyl-CoA → trans,cis-lauro-2,6-dienoyl-CoA  (peroxisome)
   Genes: HADHA and EHHADH and ECI1 and ECI2
   Evidence: PMID 10407780 Closed in the default model.

14. MAR03317, EC 4.2.1.17
   H2O + trans,cis-lauro-2,6-dienoyl-CoA → (3S)-3-hydroxydodec-cis-6-enoyl-CoA  (peroxisome)
   Genes: HADHA and EHHADH and ECI1 and ECI2
   Evidence: PMID 9920399, 10407780, 7923814, 9568246 Closed in the default model.

15. MAR03319, EC 1.1.1.35, 1.1.1.211
   (3S)-3-hydroxydodec-cis-6-enoyl-CoA + NAD+ → 3-oxolaur-6-cis-enoyl-CoA + H+ + NADH  (peroxisome)
   Genes: ACAA1 and EHHADH and HSD17B4 Closed in the default model.

16. MAR03320, EC 2.3.1.16
   3-oxolaur-6-cis-enoyl-CoA + CoA → 4-cis-decenoyl-CoA + acetyl-CoA  (peroxisome)
   Genes: ACAA1 and MYO5B
   Evidence: PMID 7923814, 9920399, 10407780, 9568246 Closed in the default model.

17. MAR03321, EC 1.3.3.6
   4-cis-decenoyl-CoA → 2-trans-4-cis-decadienoyl-CoA + 2 H+  (peroxisome)
   Genes: ACOX3 or ACOX1
   Evidence: PMID 8973539, 10407780, 11356167 Closed in the default model.

18. MAR03322, EC 1.3.1.34
   2-trans-4-cis-decadienoyl-CoA + H+ + NADH → NAD+ + trans-3-decenoyl-CoA  (peroxisome)
   Genes: DECR1 or DECR2
   Evidence: PMID 7775433, 11356164

19. MAR03323, EC 5.3.3.8
   (2E)-decenoyl-CoA ⇌ trans-3-decenoyl-CoA  (peroxisome)
   Genes: HADHA and EHHADH and ECI1 and ECI2

Genes: ACOX3, ACOX1, HADHA, EHHADH, ECI1, ECI2, ACAA1, HSD17B4, MYO5B, DECR1, DECR2

Subsystem: Beta oxidation of di-unsaturated fatty acids (n-6) (peroxisomal)